# Vancomycin resistance - Coxiella endosymbiont of Amblyomma sculptum
KEGG pathway cend01502
Organism: Coxiella endosymbiont of Amblyomma sculptum (Prokaryotes > Bacteria > other Gammaproteobacteria > Coxiella)
Derived from the reference map by orthology, which does not show that the pathway is active here.
Class: Human Diseases > Drug resistance: antimicrobial

## Genes
  EGQ50_02180: D-alanine--D-alanine ligase [K01921; EC 6.3.2.4]
  alr (EGQ50_02280): alanine racemase [K01775; EC 5.1.1.1]
  EGQ50_01350: UDP-N-acetylmuramoyl-tripeptide--D-alanyl-D-alanine ligase [K01929; EC 6.3.2.10]
  EGQ50_01355: phospho-N-acetylmuramoyl-pentapeptide-transferase [K01000; EC 2.7.8.13]
  murG (EGQ50_01365): undecaprenyldiphospho-muramoylpentapeptide beta-N-acetylglucosaminyltransferase [K02563; EC 2.4.1.227]
